dipyrromethane cofactor biosynthesis in an organism or community that the file does not name
Subsystem of output_orthofinder_from_UTI89 (PaulineGHG/aucomana), a genome-scale metabolic model of an organism or community that the file does not name. It holds 3 reactions and 1 gene.

1. porphobilinogen deaminase
   a [hydroxymethylbilane synthase] ES2 intermediate + porphobilinogen -> a [hydroxymethylbilane synthase] ES3 intermediate + ammonium  (cytosol)
   Genes: ECIAI1_3991

2. porphobilinogen deaminase
   a [hydroxymethylbilane synthase] ES3 intermediate + porphobilinogen -> a [hydroxymethylbilane synthase] ES4 intermediate + ammonium  (cytosol)
   Genes: ECIAI1_3991

3. porphobilinogen deaminase
   a [hydroxymethylbilane synthase] ES4 intermediate + H2O -> preuroporphyrinogen + a holo-[hydroxymethylbilane synthase]  (cytosol)
   Genes: ECIAI1_3991